. (ModelSEED/MicrobiomeNotebooks): Glyoxylate and dicarboxylate metabolism
Organism: [Ruminococcus] lactaris ATCC 29176
5 reactions and 8 genes.
The model file names no subsystems; reactions are grouped by the subsystem or pathway that their identifiers have in BiGG, VMH, KEGG or MetaCyc, so a group may be only a fragment of its pathway.

1. (R)-Glycerate:NAD+ oxidoreductase, EC 1.1.1.60
   NAD + Glycerate ⇌ NADH + H+ + Tartronate semialdehyde  (cytosol)
   Genes: DOLMEB_07205

2. (R)-Glycerate:NADP+ oxidoreductase, EC 1.1.1.60
   NADP + Glycerate ⇌ NADPH + H+ + Tartronate semialdehyde  (cytosol)
   Genes: DOLMEB_07205

3. (R,R)-tartrate hydro-lyase (oxaloacetate-forming), EC 4.2.1.32
   Tartrate → H2O + Oxaloacetate  (cytosol)
   Genes: DOLMEB_12545 and DOLMEB_12550

4. hydrogen-peroxide:hydrogen-peroxide oxidoreductase, EC 1.11.1.21, 1.11.1.6
   2 H2O + O2 → 2 H2O2  (cytosol)
   Genes: DOLMEB_07430

5. 2-Phosphoglycolate phosphohydrolase, EC 3.1.3.18
   H2O + 2-Phosphoglycolate → Phosphate + Glycolate  (cytosol)
   Genes: DOLMEB_02705 or DOLMEB_07300 or DOLMEB_07560 or DOLMEB_11425